# De Novo Triacylglycerol Biosynthesis TG(20:1(11Z)/22:5(4Z,7Z,10Z,13Z,16Z)/18:3(6Z,9Z,12Z)) (SMP0022887, PW023762)

Organism: Homo sapiens
Category: Metabolic

## Steps
1. NADH + Dihydroxyacetone phosphate + Hydrogen Ion => NAD + Glycerol 3-phosphate; enzyme: Glycerol-3-phosphate dehydrogenase [NAD(+)], cytoplasmic (GPD1)
2. Gondoyl-CoA + Glycerol 3-phosphate => Coenzyme A + LPA(20:1(11Z)/0:0); enzyme: Glycerol-3-phosphate acyltransferase 1, mitochondrial (GPAM)
3. Osbondoyl-CoA + LPA(20:1(11Z)/0:0) => Coenzyme A + PA(20:1(11Z)/22:5(4Z,7Z,10Z,13Z,16Z)); enzyme: 1-acyl-sn-glycerol-3-phosphate acyltransferase alpha (AGPAT1)
4. Water + PA(20:1(11Z)/22:5(4Z,7Z,10Z,13Z,16Z)) => DG(20:1(11Z)/22:5(4Z,7Z,10Z,13Z,16Z)/0:0) + Phosphate; enzyme: Phosphatidate phosphatase LPIN1 (LPIN1)
5. DG(20:1(11Z)/22:5(4Z,7Z,10Z,13Z,16Z)/0:0) + gamma-Linolenoyl-CoA => Coenzyme A + TG(20:1(11Z)/22:5(4Z,7Z,10Z,13Z,16Z)/18:3(6Z,9Z,12Z)); enzyme: Diacylglycerol O-acyltransferase 1 (DGAT1)

## Linked pathways
Glycolysis via Dihydroxyacetone phosphate

## Proteins
Glycerol-3-phosphate acyltransferase 1, mitochondrial (GPAM, Q9HCL2); Glycerol-3-phosphate dehydrogenase [NAD(+)], cytoplasmic (GPD1, P21695); 1-acyl-sn-glycerol-3-phosphate acyltransferase alpha (AGPAT1, Q99943); Diacylglycerol O-acyltransferase 1 (DGAT1, O75907); Phosphatidate phosphatase LPIN1 (LPIN1, Q14693)

## Metabolites
Coenzyme A; DG(20:1(11Z)/22:5(4Z,7Z,10Z,13Z,16Z)/0:0); Dihydroxyacetone phosphate; Glycerol 3-phosphate; Gondoyl-CoA; Hydrogen Ion; LPA(20:1(11Z)/0:0); NAD; NADH; Osbondoyl-CoA; PA(20:1(11Z)/22:5(4Z,7Z,10Z,13Z,16Z)); Phosphate; TG(20:1(11Z)/22:5(4Z,7Z,10Z,13Z,16Z)/18:3(6Z,9Z,12Z)); Water; gamma-Linolenoyl-CoA

## Summary
A triglyceride (TG, triacylglycerol, TAG, or triacylglyceride) is an ester derived from glycerol and three fatty acids. Triglycerides are the main constituents of body fat in humans and other animals, as well as vegetable fat. They are also present in the blood to enable the bidirectional transference of adipose fat and blood glucose from the liver, and are a major component of human skin oils. (Wikipedia) De novo biosynthesis of triglycerides is also known as the phosphatidic acid pathway, and it is mainly associated with the liver and adipose tissue. All membrane-localized enzymes are coloured dark green in the image. First, dihydroxyacetone phosphate (or glycerone phosphate) from glycolysis is used by the cytosolic enzyme glycerol-3-phosphate dehydrogenase [NAD(+)] to synthesize sn-glycerol 3-phosphate. Second, the mitochondrial outer membrane enzyme glycerol-3-phosphate acyltransferase esterifies an acyl-group to the sn-1 position of sn-glycerol 3-phosphate to form 1-acyl-sn-glycerol 3-phosphate (lysophosphatidic acid or LPA). The next three steps are localized to the endoplasmic reticulum membrane. The enzyme 1-acyl-sn-glycerol-3-phosphate acyltransferase converts LPA into phosphatidic acid (1,2-diacyl-sn-glycerol 3-phosphate) by esterifying an acyl-group to the sn-2 position of the glycerol backbone. Next, magnesium-dependent phosphatidate phosphatase catalyzes the conversion of phosphatidic acid into diacylglycerol. Last, the enzyme diacylglycerol O-acyltransferase synthesizes triacylglycerol from diacylglycerol and a fatty acyl-CoA.

## References
PMID 18238778, PMID 21873652, PMID 16214399, PMID 8944226, PMID 24549054, PMID 7772607, PMID 14702039, PMID 17974005